Escherichia_6 (cgj-tang/MAMBO_MCMC_run): Citrate cycle (TCA cycle)
Organism: an organism or community that the file does not name
11 reactions and 14 genes.
The model file names no subsystems; reactions are grouped by the subsystem or pathway that their identifiers have in BiGG, VMH, KEGG or MetaCyc, so a group may be only a fragment of its pathway.

reaction | equation | compartment | EC | gene rule | PMID
Isocitrate:NADP+ oxidoreductase (decarboxylating) | NADP + Isocitrate <-> NADPH + H+ + Oxalosuccinate | cytosol_0 | 1.1.1.42 | (kb|g.3205.peg.1022) or (kb|g.3205.peg.1474) | -
Oxalosuccinate:NADP+ oxidoreductase (decarboxylating) | H+ + Oxalosuccinate -> CO2 + 2-Oxoglutarate | cytosol_0 | 1.1.1.42, 4.1.1.- | (kb|g.3205.peg.1022) or (kb|g.3205.peg.1474) | -
2-Oxoglutarate:Thiamin diphosphate 2-oxidoreductase(decarboxylating | 2-Oxoglutarate + TPP + H+ -> CO2 + 3-Carboxy-1-hydroxypropyl-ThPP | cytosol_0 | 1.2.4.2 | kb|g.3205.peg.4557 | -
3-Carboxy-1-hydroxypropyl-ThPP:lipoamde | Lipoamide + 3-Carboxy-1-hydroxypropyl-ThPP <-> TPP + S-Succinyldihydrolipoamide | cytosol_0 | 1.2.4.2 | kb|g.3205.peg.4557 | -
succinyl-CoA:enzyme N6-(dihydrolipoyl)lysine S-succinyltransferase | Succinyl-CoA + Dihydrolipoamide <-> CoA + S-Succinyldihydrolipoamide | cytosol_0 | 2.3.1.61 | kb|g.3205.peg.4779 | -
(S)-malate:NAD+ oxidoreductase | NAD + L-Malate <-> NADH + Oxaloacetate + H+ | cytosol_0 | 1.1.1.299, 1.1.1.37 | (kb|g.3205.peg.2333) or (kb|g.3205.peg.4373) | -
Citrate oxaloacetate-lyase ((pro-3S)-CH2COO- -> acetyl-CoA) | H2O + Acetyl-CoA + Oxaloacetate -> CoA + H+ + Citrate | cytosol_0 | 2.3.3.1, 2.3.3.16, 2.3.3.3 | kb|g.3205.peg.4110 | -
citrate hydro-lyase | Citrate <-> H2O + cis-Aconitate | cytosol_0 | 4.2.1.3, 4.2.1.4 | ((kb|g.3205.peg.223) and (kb|g.3205.peg.223)) or (kb|g.3205.peg.2686) | -
isocitrate hydro-lyase | Isocitrate <-> H2O + cis-Aconitate | cytosol_0 | 4.2.1.3 | ((kb|g.3205.peg.223) and (kb|g.3205.peg.223)) or (kb|g.3205.peg.2686) | -
(S)-Malate hydro-lyase | L-Malate <-> H2O + Fumarate | cytosol_0 | 4.2.1.2 | (kb|g.3205.peg.3324) or (kb|g.3205.peg.3481) or (kb|g.3205.peg.265) | -
Succinate:CoA ligase (ADP-forming) | ATP + CoA + Succinate <-> ADP + Phosphate + Succinyl-CoA | cytosol_0 | 6.2.1.5 | (kb|g.3205.peg.4655) and (kb|g.3205.peg.4069) | -